One subsystem of GCA_025147485.1 (dienerlab/2026_strain_course), a genome-scale metabolic model of an organism or community that the file does not name: 3 reactions and 2 genes.

reaction | equation | compartment | EC | gene rule | PMID
ATP:GTP 3'-diphosphotransferase | ATP + GTP => 2 H+ + AMP + Guanosine 5'-triphosphate,3'-diphosphate | cytosol | 2.7.6.5 | CP102263_1_1519 or CP102263_1_3052 | -
GDP diphosphokinase | ATP + GDP => 2 H+ + AMP + Guanosine 3',5'-bis(diphosphate) | cytosol | 2.7.6.5 | CP102263_1_1519 or CP102263_1_3052 | -
guanosine-3',5'-bis(diphosphate) 3'-diphosphohydrolase | H2O + Guanosine 3',5'-bis(diphosphate) => PPi + GDP | cytosol | 3.1.7.2 | CP102263_1_1519 or CP102263_1_3052 | -

Genes: CP102263_1_1519, CP102263_1_3052

Subsystem: ppGpp biosynthesis